One subsystem of 1307427.5 (emmamglass/PATHGENN), a genome-scale metabolic model of Fusobacterium vincentii ChDC F8: 3 reactions and 1 gene.
The model file names no subsystems; reactions are grouped by the subsystem or pathway that their identifiers have in BiGG, VMH, KEGG or MetaCyc, so a group may be only a fragment of its pathway.

1. (-)-Limonene,NADPH:oxygen oxidoreductase (6-hydroxylating), EC 1.14.13.48
   Limonene + NADPH + O2 + H+ -> (-)-trans-Carveol + H2O + NADP  (cytosol)
   Genes: ag:AAC25032

2. Carveol Dehydrogenase, EC 1.1.1.243
   NADP + (-)-trans-Carveol <-> Carvol + NADPH + H+  (cytosol)
   Genes: ag:AAC25032

3. (-)-Limonene,NADPH:oxygen oxidoreductase (7-hydroxylating), EC 1.14.13.49
   NADPH + O2 + H+ + Limonene -> Perillyl alcohol + H2O + NADP  (cytosol)
   Genes: ag:AAC25032

Subsystem: Monoterpenoid biosynthesis